Cysteine and methionine metabolism in Ruminococcaceae bacterium CIM:MAG 577 (metagenomic species pangenome msp_1188)
Subsystem of Gut microbiome atlas model msp_1188, a genome-scale metabolic model of Ruminococcaceae bacterium CIM:MAG 577 (metagenomic species pangenome msp_1188). It holds 17 reactions.
The model file names no subsystems; reactions are grouped by the subsystem or pathway that their identifiers have in BiGG, VMH, KEGG or MetaCyc, so a group may be only a fragment of its pathway.

1. serine O-acetyltransferase (rxn00423), EC 2.3.1.30
   Acetyl-CoA + L-Serine => CoA + O-Acetyl-L-serine  (cytosol)

2. O3-Acetyl-L-serine acetate-lyase (adding hydrogen sulfide) (rxn00649), EC 2.5.1.47, 2.5.1.65, 4.2.99.8
   H2S + O-Acetyl-L-serine => Acetate + H+ + L-Cysteine  (cytosol)

3. O-Acetyl-L-homoserine succinate-lyase (adding cysteine) (rxn02302), EC 2.5.1.49, 4.2.99.9
   L-Cysteine + O-Acetyl-L-homoserine <=> Acetate + Cystathionine  (cytosol)

4. L-Cysteine L-homocysteine-lyase (deaminating) (rxn00566), EC 4.1.99.1, 4.4.1.1, 4.4.1.8
   H2O + L-Cysteine => NH3 + Pyruvate + H2S  (cytosol)

5. L-Cystine Lysteine-lyase (deaminating) (rxn01735), EC 4.4.1.1, 4.4.1.8
   H2O + L-Cystine <=> NH3 + Pyruvate + Thiocysteine  (cytosol)

6. O-Acetyl-L-homoserine acetate-lyase (adding methanethiol) (rxn00952), EC 2.5.1.49, 4.2.99.8, 4.2.99.10
   H2S + O-Acetyl-L-homoserine => Acetate + H+ + Homocysteine  (cytosol)

7. S-Adenosyl-L-homocysteine hydrolase (rxn00141), EC 3.3.1.1
   Adenosine + Homocysteine => H2O + S-Adenosyl-homocysteine  (cytosol)

8. S-Adenosyl-L-homocysteine homocysteinylribohydrolase (rxn00143), EC 3.2.2.9
   H2O + S-Adenosyl-homocysteine <=> Adenine + S-Ribosylhomocysteine  (cytosol)

9. Methylthioadenosine methylthioribohydrolase (rxn01021), EC 3.2.2.16, 3.2.2.9
   H2O + 5-Methylthioadenosine <=> Adenine + 5-Methylthio-D-ribose  (cytosol)

10. 5-Methyltetrahydropteroyltri-L-glutamate:L-homocysteine (rxn03052), EC 2.1.1.14
   5-Methyltetrahydropteroyltri-L-glutamate + Homocysteine => L-Methionine + Tetrahydropteroyltri-L-glutamate  (cytosol)

11. ATP:L-methione S-adenosyltransferase (rxn00126), EC 2.5.1.6
   H2O + ATP + L-Methionine <=> Phosphate + PPi + S-Adenosyl-L-methionine  (cytosol)

12. S-Adenosyl-L-methionine:DNA (cytosine-5-)-methyltransferase (rxn06799), EC 2.1.1.37
   S-Adenosyl-L-methionine + DNA cytosine => S-Adenosyl-homocysteine + H+ + DNA 5-methylcytosine  (cytosol)

13. L-Cysteine:2-oxoglutarate aminotransferase (rxn00647), EC 2.6.1.3, 2.6.1.1
   2-Oxoglutarate + L-Cysteine <=> L-Glutamate + Mercaptopyruvate  (cytosol)

14. L-Cysteate:2-oxoglutarate aminotransferase (rxn01757), EC 2.6.1.1
   2-Oxoglutarate + L-Cysteate <=> L-Glutamate + 3-Sulfopyruvate  (cytosol)

15. 3-Sulfino-L-alanine:2-oxoglutarate aminotransferase (rxn01906), EC 2.6.1.1
   L-Glutamate + 3-Sulfinopyruvate => 2-Oxoglutarate + 3-Sulfinoalanine  (cytosol)

16. 3-Mercaptolactate:NAD+ oxidoreductase (rxn02228), EC 1.1.1.27
   NADH + H+ + Mercaptopyruvate => NAD + 3-Mercaptolactate  (cytosol)

17. O-Acetyl-L-homoserine acetate-lyase (adding methanethiol) (rxn06078), EC 2.5.1.49
   H2S2O3 + O-Acetyl-L-homoserine + trdrd => Acetate + Sulfite + Homocysteine + trdox  (cytosol)